One subsystem of 39485.0 (lanl/friendlyNets), a genome-scale metabolic model of Lachnospira eligens: 7 reactions and 3 genes.
The model file names no subsystems; reactions are grouped by the subsystem or pathway that their identifiers have in BiGG, VMH, KEGG or MetaCyc, so a group may be only a fragment of its pathway.

1. GTP 8,9-hydrolase, EC 3.5.4.16
   H2O + GTP -> Formamidopyrimidine nucleoside triphosphate  (cytosol)
   Genes: UEA96796.1

2. formamidopyrimidine nucleoside triphosphate amidohydrolase, EC 3.5.4.16
   Formamidopyrimidine nucleoside triphosphate + H2O <-> 2,5-Diaminopyrimidine nucleoside triphosphate + Formate + H+  (cytosol)
   Genes: UEA96796.1

3. 2,5-Diaminopyrimidine nucleoside triphosphate mutase, EC 3.5.4.16
   2,5-Diaminopyrimidine nucleoside triphosphate <-> 2,5-Diamino-6-(5'-triphosphoryl-3',4'-trihydroxy-2'-oxopentyl)- amino-4-oxopyrimidine  (cytosol)
   Genes: UEA96796.1

4. 2-Amino-4-hydroxy-6-(erythro-1,2,3-trihydroxypropyl) dihydropteridine triphosphate hydrolase, EC 3.5.4.16
   2,5-Diamino-6-(5'-triphosphoryl-3',4'-trihydroxy-2'-oxopentyl)- amino-4-oxopyrimidine -> 7,8-Dihydroneopterin 3'-triphosphate + H2O  (cytosol)
   Genes: UEA96796.1

5. 7,8-dihydropteroate:L-glutamate ligase (ADP-forming), EC 6.3.2.12, 6.3.2.17
   Dihydropteroate + ATP + L-Glutamate -> ADP + Phosphate + H+ + Dihydrofolate  (cytosol)
   Genes: UEA98350.1 and UEA98350.1

6. Tetrahydrofolate:L-glutamate gamma-ligase (ADP-forming), EC 6.3.2.17
   ATP + L-Glutamate + Tetrahydrofolate -> THF-L-glutamate + ADP + Phosphate + H+  (cytosol)
   Genes: UEA98350.1

7. 7-aminomethyl-7-carbaguanine:NADP+ oxidoreductase, EC 1.7.1.13
   Base Q + 2 NADP <-> 7-Cyano-7-deazaguanine + 2 NADPH + 3 H+  (cytosol)
   Genes: UEA96759.1

Subsystem: Folate biosynthesis